One subsystem of 1349.246 (emmamglass/ProbioticsAndWomensHealth), a genome-scale metabolic model of Streptococcus uberis: 21 reactions and 5 genes.
The model file names no subsystems; reactions are grouped by the subsystem or pathway that their identifiers have in BiGG, VMH, KEGG or MetaCyc, so a group may be only a fragment of its pathway.
Identifiers like sjp:SJA_C1 are KEGG genes, often of other species, which seem to stand in for this genome's matching genes.

- 2,3-Epoxyaflatoxin B1 + GSH <=> Aflatoxin B1exo-8,9-epoxide-GSH in the cytosol. glutathione-S-transferase (EC 2.5.1.18), encoded by sjp:SJA_C1-19860 or sar:SAR0971.
- 2,2-Dichlorooxirane + GSH <=> 2-(S-Glutathionyl)acetyl chloride + Cl- + H+ in the cytosol. 1,1-Dichloroethylene-Epoxide:Glutathione S-(Chloroepoxyethyl)Transferase [2-(S-Glutathionyl)Acetyl-Chloride-Forming] (EC 2.5.1.18), encoded by sjp:SJA_C1-19860 or sar:SAR0971.
- TCE + GSH <=> DCVG + H+ + Cl- in the cytosol. Trichloroethene:Glutathione S-(1,2-Dichlorovinyl)Transferase (EC 2.5.1.18), encoded by sjp:SJA_C1-19860 or sar:SAR0971.
- GSH + 2-(S-Glutathionyl)acetyl chloride <=> 2-(S-Glutathionyl)acetyl glutathione + H+ + Cl- in the cytosol. 2-(S-Glutathionyl)Acetyl-Chloride:Glutathione 2-(S-Glutathionyl)Acetyltransferase (EC 2.5.1.18), encoded by sjp:SJA_C1-19860 or sar:SAR0971.
- Chloroacetyl chloride + GSH <=> S-(2-Chloroacetyl)glutathione + H+ + Cl- in the cytosol. Chloroacetyl-Chloride:Glutathione S-Chloroacetyltransferase (EC 2.5.1.18), encoded by sjp:SJA_C1-19860 or sar:SAR0971.
- 1-Nitronaphthalene-5,6-oxide + GSH <=> 1-Nitro-5-hydroxy-6-glutathionyl-5,6-dihydronaphthalene in the cytosol. 1-Nitro-5-Hydroxy-6-Glutathionyl-5,6-Dihydronaphthalene Glutathione-Lyase (Epoxide-Forming) (EC 2.5.1.18), encoded by sjp:SJA_C1-19860 or sar:SAR0971.
- 1-Nitronaphthalene-7,8-oxide + GSH <=> 1-Nitro-7-hydroxy-8-glutathionyl-7,8-dihydronaphthalene in the cytosol. 1-Nitro-7-Hydroxy-8-Glutathionyl-7,8-Dihydronaphthalene Glutathione-Lyase (Epoxide-Forming) (EC 2.5.1.18), encoded by sjp:SJA_C1-19860 or sar:SAR0971.
- Bromobenzene-2,3-oxide + GSH <=> 2,3-Dihydro-2-S-glutathionyl-3-hydroxy bromobenzene in the cytosol. 2,3-Dihydro-2-S-Glutathionyl-3-Hydroxy Bromobenzene Glutathione-Lyase (Epoxide-Forming) (EC 2.5.1.18), encoded by sjp:SJA_C1-19860 or sar:SAR0971.
- Benzo[a]pyrene-cis-7,8-dihydrodiol + GSH <=> 7,8-Dihydro-7-hydroxy-8-S-glutathionyl-benzo[a]pyrene + H2O in the cytosol. 7,8-dihydro-7-hydroxy-8-S-glutathionyl-benzo[a]pyrene hydrolase (EC 2.5.1.18), encoded by sjp:SJA_C1-19860 or sar:SAR0971.
- (1S,2R)-Naphthalene epoxide + GSH <=> (1S)-Hydroxy-(2S)-glutathionyl-1,2-dihydronaphthalene in the cytosol. (1S)-Hydroxy-(2S)-Glutathionyl-1,2-Dihydronaphthalene Glutathione-Lyase (Epoxide-Forming) (EC 2.5.1.18), encoded by sjp:SJA_C1-19860 or sar:SAR0971.
- 2,2-Dichloroacetaldehyde + GSH <=> S-(2,2-Dichloro-1-hydroxy)ethyl glutathione in the cytosol. S-(2,2-Dichloro-1-Hydroxy)Ethyl-Glutathione 2,2-Dichloroacetaldehyde-Lyase (Glutathione-Forming) (EC 2.5.1.18), encoded by sjp:SJA_C1-19860 or sar:SAR0971.
- Benzo[a]pyrene-4,5-oxide + GSH <=> 4,5-Dihydro-4-hydroxy-5-S-glutathionyl-benzo[a]pyrene in the cytosol. 4,5-Dihydro-4-Hydroxy-5-S-Glutathionyl-Benzo[A]Pyrene Glutathione-Lyase (Epoxide-Forming) (EC 2.5.1.18), encoded by sjp:SJA_C1-19860 or sar:SAR0971.
- 2-Bromoacetaldehyde + GSH <=> HBr + S-(Formylmethyl)glutathione + H+ in the cytosol. 2-Bromoacetaldehyde:Glutathione S-(Formylmethyl)Transferase (EC 2.5.1.18), encoded by sjp:SJA_C1-19860 or sar:SAR0971.
- 1,2-Dibromoethane + GSH <=> Glutathione episulfonium ion + H+ + 2 HBr in the cytosol. 1,2-Dibromoethane:Glutathione Ethylenetransferase (EC 2.5.1.18), encoded by sjp:SJA_C1-19860 or sar:SAR0971.
- GSH + (1S,2R)-Naphthalene epoxide <=> (1R)-Glutathionyl-(2R)-hydroxy-1,2-dihydronaphthalene in the cytosol. (1R)-Glutathionyl-(2R)-Hydroxy-1,2-Dihydronaphthalene Glutathione-Lyase (Epoxide-Forming) (EC 2.5.1.18), encoded by sjp:SJA_C1-19860 or sar:SAR0971.
- Bromobenzene-3,4-oxide + GSH <=> 3,4-Dihydro-3-hydroxy-4-S-glutathionyl bromobenzene in the cytosol. 3,4-Dihydro-3-Hydroxy-4-S-Glutathionyl Bromobenzene Glutathione-Lyase (Epoxide-Forming) (EC 2.5.1.18), encoded by sjp:SJA_C1-19860 or sar:SAR0971.
- GSH + 1-Nitronaphthalene-5,6-oxide <=> 1-Nitro-5-glutathionyl-6-hydroxy-5,6-dihydronaphthalene in the cytosol. 1-Nitro-5-Glutathionyl-6-Hydroxy-5,6-Dihydronaphthalene Glutathione-Lyase (Epoxide-Forming) (EC 2.5.1.18), encoded by sjp:SJA_C1-19860 or sar:SAR0971.
- (1R,2S)-Naphthalene epoxide + GSH <=> (1R)-Hydroxy-(2R)-glutathionyl-1,2-dihydronaphthalene in the cytosol. (1R)-Hydroxy-(2R)-Glutathionyl-1,2-Dihydronaphthalene Glutathione-Lyase (Epoxide-Forming) (EC 2.5.1.18), encoded by sjp:SJA_C1-19860 or sar:SAR0971.
- GSH + 1-Nitronaphthalene-7,8-oxide <=> 1-Nitro-7-glutathionyl-8-hydroxy-7,8-dihydronaphthalene in the cytosol. 1-Nitro-7-Glutathionyl-8-Hydroxy-7,8-Dihydronaphthalene Glutathione-Lyase (Epoxide-Forming) (EC 2.5.1.18), encoded by sjp:SJA_C1-19860 or sar:SAR0971.
- Chloral hydrate + NADH + H+ <=> Trichloroethanol + H2O + NAD in the cytosol. Trichloroethanol:NAD+ oxidoreductase (EC 1.1.1.1), encoded by sub:SUB0101 or sub:SUB1076.
- 1,2-Dihydronaphthalene-1,2-diol + NADP => 1,2-Naphthalenediol + NADPH + H+ in the cytosol. 1,2-Dihydronaphthalene-1,2-diol dehydrogenase (EC 1.3.1.20), encoded by pta:HPL003_12505.

Subsystem: Metabolism of xenobiotics by cytochrome P450